Nitrogen cycle - Pseudomonas syringae pv. syringae B728a
KEGG pathway psb01310
Organism: Pseudomonas syringae pv. syringae B728a (Prokaryotes > Bacteria > other Gammaproteobacteria > Pseudomonas)
Projected from a reference pathway through KEGG orthologs, so not all of it need apply to this organism.
Class: Pathway map

[Assimilatory nitrate reduction, nitrate => ammonia (module M00531, partly present)]
Step 1: Nitrate => Nitrite. Nitrite + Acceptor + H2O <=> Nitrate + Reduced acceptor (R00798, EC 1.7.99.-). Catalysed by assimilatory nitrate reductase catalytic subunit: Psyr_2099.
Step 2: Nitrite => Ammonia. Ammonia + 3 NAD+ + 2 H2O <=> Nitrite + 3 NADH + 3 H+ (R00787, EC 1.7.1.15). Catalysed by nitrite reductase (NADH) large subunit: Psyr_2100, Psyr_3099; nitrite reductase (NADH) small subunit: Psyr_3100.
